One subsystem of AGORA2 Turicibacter sanguinis PC909, a genome-scale metabolic model of Turicibacter sanguinis PC909, version 2.01: 17 reactions and 8 genes.

reaction | equation | compartment | EC | gene rule | PMID
Cobinamide adenyltransferase | ATP + Cobinamide + proton <-> Adenosyl cobinamide + triphosphate(5-) | cytosol | 2.5.1.17 | CUW_RS05165 | -
Adenosyl cobinamide kinase | Adenosyl cobinamide + ATP -> Adenosyl cobinamide phosphate + ADP + proton | cytosol | 2.7.1.156 | CUW_RS05160 | -
Adenosyl cobinamide phosphate guanyltransferase | Adenosyl cobinamide phosphate + GTP + proton -> Adenosine-GDP-cobinamide + Diphosphate | cytosol | 2.7.1.156 | CUW_RS05160 | -
Adenosylcobalamin 5-phosphate synthase | Adenosine-GDP-cobinamide + N1-(alpha-D-ribosyl)-5,6-dimethylbenzimidazole -> Adenosylcobalamin + GMP + proton | cytosol | 3.1.3.73 | CUW_RS05155 | -
Adenosyl cobinamide kinase (GTP) | Adenosyl cobinamide + GTP -> Adenosyl cobinamide phosphate + GDP + proton | cytosol | 2.7.1.156 | CUW_RS05160 | -
Oxygen Independent coproporphyrinogen-III oxidase | 2 S-Adenosyl-L-methionine + Coproporphyrinogen III -> 2 Carbon dioxide + 2 5-Deoxyadenosine + 2 L-methionine + Protoporphyrinogen IX | cytosol | 1.3.99.22 | - | -
cob(I)yrinic acid a,c-diamide adenosyltransferase | ATP + Cob(I)yrinate a,c diamide + proton -> Adenosyl cobyrinate diamide + triphosphate(5-) | cytosol | 2.5.1.17 | CUW_RS05165 | -
adenosylcobyric acid synthase (glutamine-hydrolysing) | Adenosyl cobyrinate diamide + 4 ATP + 4 L-glutamine + 4 Water -> adenosyl-cobyric acid + 4 ADP + 4 L-glutamate + 4 proton + 4 hydrogenphosphate | cytosol | 6.3.5.10 | CUW_RS05100 | -
adenosylcobinamide-phosphate synthase | adenosyl-cobyric acid + 1-Aminopropan-2-ol + ATP -> Adenosyl cobinamide + ADP + proton + hydrogenphosphate | cytosol | 6.3.1.10 | CUW_RS05140 | -
adenosylcobinamide-phosphate synthase | adenosyl-cobyric acid + D-1-Aminopropan-2-ol O-phosphate + ATP -> Adenosyl cobinamide phosphate + ADP + proton + hydrogenphosphate | cytosol | 6.3.1.10 | CUW_RS05140 | -
alpha-ribazole 5-phosphate phosphatase | N1-(5-Phospho-alpha-D-ribosyl)-5,6-dimethylbenzimidazole + Water -> hydrogenphosphate + N1-(alpha-D-ribosyl)-5,6-dimethylbenzimidazole | cytosol | 3.1.3.- | - | -
threonine-phosphate decarboxylase | proton + L-Threonine O-3-phosphate -> D-1-Aminopropan-2-ol O-phosphate + Carbon dioxide | cytosol | 4.1.1.81 | CUW_RS05135 | -
S adenosyl L methionine uroporphyrinogen III C methyltransferase | S-Adenosyl-L-methionine + Uroporphyrinogen III <-> S-Adenosyl-L-homocysteine + proton + Precorrin 1 | cytosol | - | CUW_RS01875 | -
S adenosyl L methionine precorrin 1 C methyltransferase | S-Adenosyl-L-methionine + Precorrin 1 <-> S-Adenosyl-L-homocysteine + dihydrosirohydrochlorin | cytosol | - | CUW_RS01875 | -
sirohydrochlorin dehydrogenase (NAD) | dihydrosirohydrochlorin + Nicotinamide adenine dinucleotide -> proton + Nicotinamide adenine dinucleotide - reduced + sirohydrochlorin | cytosol | 1.3.1.76, 2.1.1.107 | - | -
sirohydrochlorin cobaltochelatase, irreversible | Co2+ + sirohydrochlorin -> cobalt-precorrin 2 + proton | cytosol | 4.99.1.3 | CUW_RS01865 | -
sirohydrochlorin ferrochelatase | Fe2+ + sirohydrochlorin -> 3 proton + Siroheme | cytosol | 2.1.1.107, 1.3.1.76, 4.99.1.4 | CUW_RS01865 | -

Genes: CUW_RS05160, CUW_RS05140, CUW_RS05100, CUW_RS05155, CUW_RS05165, CUW_RS01875, CUW_RS01865, CUW_RS05135

Subsystem: Vitamin B12 metabolism